One subsystem of 1311.983 (emmamglass/PATHGENN), a genome-scale metabolic model of Streptococcus agalactiae: 21 reactions and 6 genes.
The model file names no subsystems; reactions are grouped by the subsystem or pathway that their identifiers have in BiGG, VMH, KEGG or MetaCyc, so a group may be only a fragment of its pathway.
Identifiers like sag:SAG0054 are KEGG genes, often of other species, which seem to stand in for this genome's matching genes.

- Chloral hydrate + NADH + H+ <-> Trichloroethanol + H2O + NAD in the cytosol. Trichloroethanol:NAD+ oxidoreductase (EC 1.1.1.1), encoded by sag:SAG0054 or std:SPPN_10495 or sag:SAG0428.
- 2,3-Epoxyaflatoxin B1 + GSH <-> Aflatoxin B1exo-8,9-epoxide-GSH in the cytosol. glutathione-S-transferase (EC 2.5.1.18), encoded by sas:SAS0873.
- 2,2-Dichlorooxirane + GSH <-> 2-(S-Glutathionyl)acetyl chloride + Cl- + H+ in the cytosol. 1,1-Dichloroethylene-Epoxide:Glutathione S-(Chloroepoxyethyl)Transferase [2-(S-Glutathionyl)Acetyl-Chloride-Forming] (EC 2.5.1.18), encoded by sas:SAS0873.
- TCE + GSH <-> DCVG + H+ + Cl- in the cytosol. Trichloroethene:Glutathione S-(1,2-Dichlorovinyl)Transferase (EC 2.5.1.18), encoded by sas:SAS0873.
- GSH + 2-(S-Glutathionyl)acetyl chloride <-> 2-(S-Glutathionyl)acetyl glutathione + H+ + Cl- in the cytosol. 2-(S-Glutathionyl)Acetyl-Chloride:Glutathione 2-(S-Glutathionyl)Acetyltransferase (EC 2.5.1.18), encoded by sas:SAS0873.
- Chloroacetyl chloride + GSH <-> S-(2-Chloroacetyl)glutathione + H+ + Cl- in the cytosol. Chloroacetyl-Chloride:Glutathione S-Chloroacetyltransferase (EC 2.5.1.18), encoded by sas:SAS0873.
- 1-Nitronaphthalene-5,6-oxide + GSH <-> 1-Nitro-5-hydroxy-6-glutathionyl-5,6-dihydronaphthalene in the cytosol. 1-Nitro-5-Hydroxy-6-Glutathionyl-5,6-Dihydronaphthalene Glutathione-Lyase (Epoxide-Forming) (EC 2.5.1.18), encoded by sas:SAS0873.
- 1-Nitronaphthalene-7,8-oxide + GSH <-> 1-Nitro-7-hydroxy-8-glutathionyl-7,8-dihydronaphthalene in the cytosol. 1-Nitro-7-Hydroxy-8-Glutathionyl-7,8-Dihydronaphthalene Glutathione-Lyase (Epoxide-Forming) (EC 2.5.1.18), encoded by sas:SAS0873.
- Bromobenzene-2,3-oxide + GSH <-> 2,3-Dihydro-2-S-glutathionyl-3-hydroxy bromobenzene in the cytosol. 2,3-Dihydro-2-S-Glutathionyl-3-Hydroxy Bromobenzene Glutathione-Lyase (Epoxide-Forming) (EC 2.5.1.18), encoded by sas:SAS0873.
- Benzo[a]pyrene-cis-7,8-dihydrodiol + GSH <-> 7,8-Dihydro-7-hydroxy-8-S-glutathionyl-benzo[a]pyrene + H2O in the cytosol. 7,8-dihydro-7-hydroxy-8-S-glutathionyl-benzo[a]pyrene hydrolase (EC 2.5.1.18), encoded by sas:SAS0873.
- (1S,2R)-Naphthalene epoxide + GSH <-> (1S)-Hydroxy-(2S)-glutathionyl-1,2-dihydronaphthalene in the cytosol. (1S)-Hydroxy-(2S)-Glutathionyl-1,2-Dihydronaphthalene Glutathione-Lyase (Epoxide-Forming) (EC 2.5.1.18), encoded by sas:SAS0873.
- 2,2-Dichloroacetaldehyde + GSH <-> S-(2,2-Dichloro-1-hydroxy)ethyl glutathione in the cytosol. S-(2,2-Dichloro-1-Hydroxy)Ethyl-Glutathione 2,2-Dichloroacetaldehyde-Lyase (Glutathione-Forming) (EC 2.5.1.18), encoded by sas:SAS0873.
- Benzo[a]pyrene-4,5-oxide + GSH <-> 4,5-Dihydro-4-hydroxy-5-S-glutathionyl-benzo[a]pyrene in the cytosol. 4,5-Dihydro-4-Hydroxy-5-S-Glutathionyl-Benzo[A]Pyrene Glutathione-Lyase (Epoxide-Forming) (EC 2.5.1.18), encoded by sas:SAS0873.
- 2-Bromoacetaldehyde + GSH <-> HBr + S-(Formylmethyl)glutathione + H+ in the cytosol. 2-Bromoacetaldehyde:Glutathione S-(Formylmethyl)Transferase (EC 2.5.1.18), encoded by sas:SAS0873.
- 1,2-Dibromoethane + GSH <-> Glutathione episulfonium ion + H+ + 2 HBr in the cytosol. 1,2-Dibromoethane:Glutathione Ethylenetransferase (EC 2.5.1.18), encoded by sas:SAS0873.
- GSH + (1S,2R)-Naphthalene epoxide <-> (1R)-Glutathionyl-(2R)-hydroxy-1,2-dihydronaphthalene in the cytosol. (1R)-Glutathionyl-(2R)-Hydroxy-1,2-Dihydronaphthalene Glutathione-Lyase (Epoxide-Forming) (EC 2.5.1.18), encoded by sas:SAS0873.
- Bromobenzene-3,4-oxide + GSH <-> 3,4-Dihydro-3-hydroxy-4-S-glutathionyl bromobenzene in the cytosol. 3,4-Dihydro-3-Hydroxy-4-S-Glutathionyl Bromobenzene Glutathione-Lyase (Epoxide-Forming) (EC 2.5.1.18), encoded by sas:SAS0873.
- GSH + 1-Nitronaphthalene-5,6-oxide <-> 1-Nitro-5-glutathionyl-6-hydroxy-5,6-dihydronaphthalene in the cytosol. 1-Nitro-5-Glutathionyl-6-Hydroxy-5,6-Dihydronaphthalene Glutathione-Lyase (Epoxide-Forming) (EC 2.5.1.18), encoded by sas:SAS0873.
- (1R,2S)-Naphthalene epoxide + GSH <-> (1R)-Hydroxy-(2R)-glutathionyl-1,2-dihydronaphthalene in the cytosol. (1R)-Hydroxy-(2R)-Glutathionyl-1,2-Dihydronaphthalene Glutathione-Lyase (Epoxide-Forming) (EC 2.5.1.18), encoded by sas:SAS0873.
- GSH + 1-Nitronaphthalene-7,8-oxide <-> 1-Nitro-7-glutathionyl-8-hydroxy-7,8-dihydronaphthalene in the cytosol. 1-Nitro-7-Glutathionyl-8-Hydroxy-7,8-Dihydronaphthalene Glutathione-Lyase (Epoxide-Forming) (EC 2.5.1.18), encoded by sas:SAS0873.
- 1,2-Dihydronaphthalene-1,2-diol + NADP -> 1,2-Naphthalenediol + NADPH + H+ in the cytosol. 1,2-Dihydronaphthalene-1,2-diol dehydrogenase (EC 1.3.1.20), encoded by pta:HPL003_12505 or ppy:PPE_00921.

Genes: sag:SAG0054, std:SPPN_10495, sag:SAG0428, sas:SAS0873, pta:HPL003_12505, ppy:PPE_00921

Subsystem: Metabolism of xenobiotics by cytochrome P450